iMM904 (silicolife/yeastchassis): Methionine Metabolism
Organism: Saccharomyces cerevisiae S288C
20 reactions and 16 genes.

- L Cystathionine + H2O => L Homocysteine + Ammonium + Pyruvate in the peroxisome. cystathione b lyase peroxisomal (EC 4.4.1.8), encoded by STR3 [YGL184C].
- Acetyl CoA + L Homoserine <=> O Acetyl L homoserine + CoA in the cytosol. homoserine O trans acetylase (EC 2.3.1.31), encoded by MET2 [YNL277W].
- O Acetyl L homoserine + Methanethiol => Acetate + H + L Methionine in the cytosol. O acetylhomoserine thiol lyase (EC 4.2.99.10), encoded by MET17 [YLR303W].
- ATP + H2O + L Methionine => S Adenosyl L methionine + Phosphate + Diphosphate in the cytosol. methionine adenosyltransferase (EC 2.5.1.6), encoded by SAM2 [YDR502C] or SAM1 [YLR180W].
- S Adenosyl L methionine + H => S Adenosylmethioninamine + CO2 in the cytosol. adenosylmethionine decarboxylase (EC 4.1.1.50), encoded by SPE2 [YOL052C].
- S Adenosyl L methionine + 2 3 Carboxy 3 aminopropyl L histidine => S Adenosyl L homocysteine + 2 3 Carboxy 3 methylammonio propyl L histidine + H in the cytosol. diphthine synthase (EC 2.1.1.98), encoded by DPH5 [YLR172C].
- S Adenosyl L homocysteine + H2O => Adenosine + L Homocysteine in the cytosol. adenosylhomocysteinase (EC 3.3.1.1), encoded by SAH1 [YER043C].
- 5 Methyltetrahydrofolate + L Homocysteine => H + L Methionine + 5 6 7 8 Tetrahydrofolate in the cytosol. methionine synthase (EC 2.1.1.13), encoded by MET6 [YER091C].
- L Homocysteine + 5 Methyltetrahydropteroyltri L glutamate => Tetrahydropteroyltri L glutamate + L Methionine in the cytosol. 5 methyltetrahydropteroyltriglutamate homocysteine S methyltransferase (EC 2.1.1.14), encoded by MET6 [YER091C].
- O Acetyl L homoserine + Hydrogen sulfide => Acetate + H + L Homocysteine in the cytosol. O acetylhomoserine thiol lyase (EC 4.2.99.8), encoded by MET17 [YLR303W].
- O Acetyl L homoserine + L Cysteine => Acetate + L Cystathionine + H in the cytosol. metb1 (EC 2.5.1.48), encoded by STR2 [YJR130C].
- L Cystathionine + H2O => 2 Oxobutanoate + L Cysteine + Ammonium in the cytosol. cystathionine g lyase (EC 4.4.1.1), encoded by CYS3 [YAL012W].
- H2O + O Succinyl L homoserine <=> 2 Oxobutanoate + H + Ammonium + Succinate in the cytosol. O succinylhomoserine lyase elimination reversible (EC 4.2.99.9), encoded by YML082W.
- L Cysteine + O Succinyl L homoserine => L Cystathionine + H + Succinate in the cytosol. O succinylhomoserine lyase L cysteine (EC 4.2.99.9), no gene assigned.
- L Cystathionine + H2O => L Homocysteine + Ammonium + Pyruvate in the cytosol. cystathionine b lyase (EC 4.4.1.8), encoded by IRC7 [YFR055W].
- 5 Methylthioadenosine + Phosphate => 5 Methylthio 5 deoxy D ribose 1 phosphate + Adenine in the cytosol. 5 methylthioadenosine phosphorylase (EC 2.4.2.28), encoded by MEU1 [YLR017W].
- 5 Methylthio 5 deoxy D ribose 1 phosphate <=> 5 Methylthio 5 deoxy D ribulose 1 phosphate in the cytosol. 5 methylthioribose 1 phosphate isomerase (EC 5.3.1.23), no gene assigned.
- 5 Methylthio 5 deoxy D ribulose 1 phosphate => 2 3 diketo 5 methylthio 1 phosphopentane + H2O in the cytosol. 5 Methylthio 5 deoxy D ribulose 1 phosphate dehydratase (EC 4.2.1.109), no gene assigned.
- 2 3 diketo 5 methylthio 1 phosphopentane + 3 H2O => 2 keto 4 methylthiobutyrate + Formate + 6 H + Phosphate in the cytosol. 2 3 diketo 5 methylthio 1 phosphopentane degradation reaction, encoded by ADI1 [YMR009W] and UTR4 [YEL038W].
- 2 keto 4 methylthiobutyrate + L Glutamate => 2 Oxoglutarate + L Methionine in the cytosol. 2 keto 4 methylthiobutyrate transamination (EC 2.6.1.5, 2.6.1.57), no gene assigned.